Organism: Mus musculus
Category: Metabolite Pathway / Metabolic
Propagated by homology from SMP0026529

Summary
A triglyceride (TG, triacylglycerol, TAG, or triacylglyceride) is an ester derived from glycerol and three fatty acids. Triglycerides are the main constituents of body fat in humans and other animals, as well as vegetable fat. They are also present in the blood to enable the bidirectional transference of adipose fat and blood glucose from the liver, and are a major component of human skin oils (Wikipedia). De novo biosynthesis of triglycerides is also known as the phosphatidic acid pathway, and it is mainly associated with the liver and adipose tissue. All membrane-localized enzymes are coloured dark green in the image. First, dihydroxyacetone phosphate (or glycerone phosphate) from glycolysis is used by the cytosolic enzyme glycerol-3-phosphate dehydrogenase [NAD(+)] to synthesize sn-glycerol 3-phosphate. Second, the mitochondrial outer membrane enzyme glycerol-3-phosphate acyltransferase esterifies an acyl-group to the sn-1 position of sn-glycerol 3-phosphate to form 1-acyl-sn-glycerol 3-phosphate (lysophosphatidic acid or LPA). The next three steps are localized to the endoplasmic reticulum membrane. The enzyme 1-acyl-sn-glycerol-3-phosphate acyltransferase converts LPA into phosphatidic acid (1,2-diacyl-sn-glycerol 3-phosphate) by esterifying an acyl-group to the sn-2 position of the glycerol backbone. Next, magnesium-dependent phosphatidate phosphatase catalyzes the conversion of phosphatidic acid into diacylglycerol. Last, the enzyme diacylglycerol O-acyltransferase synthesizes triacylglycerol from diacylglycerol and a fatty acyl-CoA.

Reactions
1. NADH + Dihydroxyacetone phosphate + Hydrogen Ion => NAD + Glycerol 3-phosphate; catalyst: Glycerol-3-phosphate dehydrogenase [NAD(+)], cytoplasmic (Gpd1)
2. Docosanoyl-CoA + Glycerol 3-phosphate => Coenzyme A + LPA(22:0/0:0); catalyst: Glycerol-3-phosphate acyltransferase 1, mitochondrial (Gpam)
3. Transport: LPA(22:0/0:0) [Mitochondrial Outer Membrane] => LPA(22:0/0:0) [Endoplasmic Reticulum Membrane]
4. Pentadecanoyl-CoA + LPA(22:0/0:0) => Coenzyme A + PA(22:0/15:0); catalyst: 1-acyl-sn-glycerol-3-phosphate acyltransferase beta (Agpat2)
5. Water + PA(22:0/15:0) => DG(22:0/15:0/0:0) + Phosphate; catalyst: Phosphatidate phosphatase LPIN1 (Lpin1)
6. DG(22:0/15:0/0:0) + Decanoyl-CoA => Coenzyme A + TG(22:0/15:0/10:0); catalyst: Diacylglycerol O-acyltransferase 1 (Dgat1)

Linked pathways
Glycolysis via Dihydroxyacetone phosphate

Proteins
Diacylglycerol O-acyltransferase 1 (Dgat1, Q9Z2A7); Glycerol-3-phosphate acyltransferase 1, mitochondrial (Gpam, Q61586); Phosphatidate phosphatase LPIN1 (Lpin1, Q91ZP3); 1-acyl-sn-glycerol-3-phosphate acyltransferase beta (Agpat2, Q8K3K7); Glycerol-3-phosphate dehydrogenase [NAD(+)], cytoplasmic (Gpd1, P13707)

Metabolites
Coenzyme A; DG(22:0/15:0/0:0); Decanoyl-CoA; Dihydroxyacetone phosphate; Docosanoyl-CoA; Glycerol 3-phosphate; Hydrogen Ion; LPA(22:0/0:0); NAD; NADH; PA(22:0/15:0); Pentadecanoyl-CoA; Phosphate; TG(22:0/15:0/10:0); Water

References
PMID 8944226, PMID 3027100, PMID 3755721, PMID 3015943, PMID 11792863, PMID 11138012, PMID 16141072

Pathway: De Novo Triacylglycerol Biosynthesis TG(22:0/15:0/10:0) (SMP0101124, PW102164)